One subsystem of BL7 (wtscott31/megasphaera-mjr8396c-gem), a genome-scale metabolic model of an organism or community that the file does not name: 3 reactions and 3 genes.

1. GTP 8,9-lyase (cyclic pyranopterin monophosphate-forming), EC 4.1.99.22
   H2O + GTP → PPi + H+ + 8-amino-2,12,12-trihydroxy-4,4a,5a,6,9,10,11,11a,12,12a-decahydro-[1,3,2]dioxaphosphinino[4',5':5,6]pyrano[3,2-g]pteridine 2-oxide  (cytosol)
   Genes: APHX01000036_1_24

2. RXN-9787, EC 2.8.1.7
   L-Cysteine + a [ThiI sulfur-carrier protein]-L-cysteine → L-Alanine + a ThiI persulfide  (cytosol)
   Genes: APHX01000038_1_41 or APHX01000056_1_6

3. RXN-9788, EC 2.8.1.7
   2 Reducedferredoxin + a ThiI persulfide + Adenylated-ThiS-Proteins → AMP + 2 Oxidizedferredoxin + a [ThiI sulfur-carrier protein]-L-cysteine + C-terminal Gly-NH-CH(2)-C(O)SH residue  (cytosol)
   Genes: APHX01000038_1_41 or APHX01000056_1_6

Genes: APHX01000036_1_24, APHX01000038_1_41, APHX01000056_1_6

Subsystem: molybdopterin biosynthesis